Fructose and mannose metabolism in an organism or community that the file does not name
Subsystem of unknown_taxon_SEED_model (freiburgermsu/CommScores), a genome-scale metabolic model of an organism or community that the file does not name. It holds 6 reactions and 11 genes.
The model file names no subsystems; reactions are grouped by the subsystem or pathway that their identifiers have in BiGG, VMH, KEGG or MetaCyc, so a group may be only a fragment of its pathway.

1. ATP:D-fructose-1-phosphate 6-phosphotransferase, EC 2.7.1.56
   ATP + D-fructose-1-phosphate => ADP + H+ + D-fructose-1,6-bisphosphate  (cytosol)
   Genes: PP_S15_assembly.RAST.CDS.4508 or PP_S15_assembly.RAST.CDS.4508_mRNA

2. D-Fructose 1-phosphate D-glyceraldehyde-3-phosphate-lyase, EC 4.1.2.13
   D-fructose-1-phosphate <=> Glycerone-phosphate + D-Glyceraldehyde  (cytosol)
   Genes: PP_S15_assembly.RAST.CDS.3824 or PP_S15_assembly.RAST.CDS.3824_mRNA

3. D-Mannose 6-phosphate 1,6-phosphomutase, EC 5.4.2.8
   D-mannose-6-phosphate <=> D-Mannose1-phosphate  (cytosol)
   Genes: PP_S15_assembly.RAST.CDS.1458 or PP_S15_assembly.RAST.CDS.5055 or PP_S15_assembly.RAST.CDS.5055_mRNA

4. GTP:alpha-D-mannose-1-phosphate guanylyltransferase, EC 2.7.7.13
   GTP + D-Mannose1-phosphate => PPi + GDP-mannose  (cytosol)
   Genes: PP_S15_assembly.RAST.CDS.1791 or PP_S15_assembly.RAST.CDS.5060

5. GDP-D-mannose:NAD+ 6-oxidoreductase, EC 1.1.1.132
   H2O + 2 NAD + GDP-mannose <=> 2 NADH + 3 H+ + GDP-D-mannuronate  (cytosol)
   Genes: PP_S15_assembly.RAST.CDS.1802 or PP_S15_assembly.RAST.CDS.1802_mRNA

6. GDP:D-mannose-1-phosphate guanylyltransferase, EC 2.7.7.22
   GDP + D-Mannose1-phosphate => Phosphate + GDP-mannose  (cytosol)
   Genes: PP_S15_assembly.RAST.CDS.1791 or PP_S15_assembly.RAST.CDS.5060

Genes: PP_S15_assembly.RAST.CDS.1791, PP_S15_assembly.RAST.CDS.5060, PP_S15_assembly.RAST.CDS.4508, PP_S15_assembly.RAST.CDS.4508_mRNA, PP_S15_assembly.RAST.CDS.1802, PP_S15_assembly.RAST.CDS.1802_mRNA, PP_S15_assembly.RAST.CDS.3824, PP_S15_assembly.RAST.CDS.3824_mRNA, PP_S15_assembly.RAST.CDS.1458, PP_S15_assembly.RAST.CDS.5055, PP_S15_assembly.RAST.CDS.5055_mRNA